Path2Models BMID000000141835: Nitrogen metabolism
Organism: Gallibacterium anatis (strain UMN179)
26 reactions and 24 genes.
The model assigns no subsystems; reactions are grouped by the KEGG pathway of their KEGG reaction, so a group may be only a fragment of its pathway. Arrows are two-way because the pipeline did not curate directions.

reaction | equation | compartment | EC | gene rule | PMID
L-Glutamate:ammonia ligase (ADP-forming) | H(+) + L-glutamine zwitterion + ADP + phosphate <=> NH4(+) + ATP + L-glutamate | intracellular | 6.3.1.2 | UMN179_01798 or MetaCyc_GHKG_1851_MONOMER | -
L-Glutamate:NADP+ oxidoreductase (transaminating) | H(+) + 2-oxoglutarate + L-glutamine zwitterion + NADPH <=> NADP(+) + 2 L-glutamate | intracellular | 1.4.1.13 | UMN179_00527 or UMN179_00528 or UMN179_01912 or UMN179_02246 or UMN179_00806 or MetaCyc_GHKG_541_MONOMER | -
L-glutamate:NAD+ oxidoreductase (transaminating) | H(+) + NADH(2-) + 2-oxoglutarate + L-glutamine zwitterion <=> NAD(+) + 2 L-glutamate | intracellular | 1.4.1.14 | UMN179_00527 or UMN179_00528 or UMN179_01912 or UMN179_02246 or UMN179_00806 or MetaCyc_GHKG_541_MONOMER | -
L-Glutamate:NADP+ oxidoreductase (deaminating) | H2O + NADP(+) + L-glutamate <=> H(+) + NH4(+) + 2-oxoglutarate + NADPH | intracellular | 1.4.1.13, 1.4.1.2, 1.4.1.3, 1.4.1.4 | UMN179_01912 or UMN179_00527 or UMN179_00528 or UMN179_02246 or MetaCyc_GHKG_1965_MONOMER or MetaCyc_GHKG_541_MONOMER | -
L-glutamate:NAD+ oxidoreductase (deaminating) | H2O + NAD(+) + L-glutamate <=> H(+) + NADH(2-) + NH4(+) + 2-oxoglutarate | intracellular | 1.4.1.2, 1.4.1.3, 1.4.1.4 | UMN179_01912 or UMN179_00527 or UMN179_00528 or UMN179_02246 | -
L-glutamate:ferredoxin oxidoreductase (transaminating) | 2 H(+) + 2 reduced ferredoxin + 2-oxoglutarate + L-glutamine zwitterion <=> 2 oxidized ferredoxin + 2 L-glutamate | intracellular | 1.4.7.1 | MetaCyc_GHKG_541_MONOMER | -
nitrite:ferredoxin oxidoreductase | nitrite + 2 oxidized ferredoxin + H2O <=> 2 reduced ferredoxin + nitrate | intracellular | 1.7.7.2 | UMN179_01245 or UMN179_01248 or MetaCyc_GHKG_1233_MONOMER or MetaCyc_GHKG_1284_MONOMER or MetaCyc_GHKG_1887_MONOMER or MetaCyc_GHKG_1888_MONOMER | -
reduced ferredoxin:dinitrogen oxidoreductase (ATP-hydrolysing) | 8 H(+) + 8 reduced ferredoxin + 16 H2O + 16 ATP + dinitrogen <=> 2 NH4(+) + 8 oxidized ferredoxin + 16 ADP + 16 phosphate + H2 | intracellular | 1.18.6.1 | UMN179_02001 | -
Ammonia:ferredoxin oxidoreductase | 7 H(+) + nitrite + 6 reduced ferredoxin <=> NH4(+) + 6 oxidized ferredoxin + 2 H2O | intracellular | 1.7.7.1 | UMN179_01708 | -
ammonia:ferricytochrome-c oxidoreductase | 6 H(+) + nitrite + 6 ferrocytochrome c <=> NH4(+) + 2 H2O + 6 ferricytochrome c | intracellular | 1.7.2.2 | UMN179_01708 | -
nitric-oxide:ferricytochrome-c oxidoreductase | H2O + nitric oxide + ferricytochrome c <=> H(+) + nitrite + ferrocytochrome c | intracellular | 1.7.2.1 | UMN179_01765 | -
nitrous-oxide:ferricytochrome-c oxidoreductase | H2O + 2 ferricytochrome c + dinitrogen oxide <=> 2 H(+) + 2 nitric oxide + 2 ferrocytochrome c | intracellular | 1.7.2.5 | UMN179_01663 | -
nitric-oxide:oxidized azurin oxidoreductase | H2O + nitric oxide + an oxidized azurin <=> H(+) + nitrite + a reduced azurin | intracellular | 1.7.2.1 | UMN179_01765 | -
nitrite:acceptor oxidoreductase | nitrite + H2O + an oxidized electron acceptor <=> nitrate + AH2 | intracellular | 1.7.99.4 | UMN179_01245 or UMN179_01248 or MetaCyc_GHKG_1233_MONOMER or MetaCyc_GHKG_1284_MONOMER or MetaCyc_GHKG_1887_MONOMER or MetaCyc_GHKG_1888_MONOMER | -
nitrite:NAD+ oxidoreductase | H(+) + NADH(2-) + nitrate <=> nitrite + H2O + NAD(+) | intracellular | 1.17.3.2, 1.7.1.1, 1.7.1.2 | UMN179_01245 or UMN179_01248 | -
nitrous-oxide:NAD+ oxidoreductase | H2O + dinitrogen oxide + NAD(+) <=> H(+) + NADH(2-) + 2 nitric oxide | intracellular | 1.7.1.14, 1.7.2.5, 1.7.99.7 | UMN179_01663 | -
NIRBD-RXN.c | 5 H(+) + 3 NADH(2-) + nitrite <=> NH4(+) + 2 H2O + 3 NAD(+) | intracellular | 1.6.6.-, 1.7.1.4 | UMN179_01708 | -
ammonia:NAD+ oxidoreductase | 2 H(+) + NADH(2-) + hydroxylamine <=> NH4(+) + H2O + NAD(+) | intracellular | 1.7.1.10, 1.7.99.1 | MetaCyc_GHKG_1411_MONOMER | -
Reduced flavodoxin:dinitrogen oxidoreductase (ATP-hydrolysing) | H2O + ATP + 6 a reduced flavodoxin + dinitrogen <=> 2 NH4(+) + 6 an oxidized flavodoxin + ADP + phosphate | intracellular | 1.19.6.1 | UMN179_02001 | -
R09809 | H2O + dinitrogen oxide <=> NH4(+) + nitric oxide | intracellular | 1.7.1.14 | UMN179_01663 | -
Nitrite reductase (NAD(P)H) | 5 H(+) + nitrite + 3 NADPH <=> NH4(+) + 2 H2O + 3 NADP(+) | intracellular | 1.7.1.4 | UMN179_01708 | -
nitrite:NADP+ oxidoreductase | H(+) + nitrate + NADPH <=> nitrite + H2O + NADP(+) | intracellular | 1.7.1.1, 1.7.1.2, 1.7.1.3 | UMN179_01245 or UMN179_01248 or MetaCyc_GHKG_1233_MONOMER or MetaCyc_GHKG_1284_MONOMER or MetaCyc_GHKG_1887_MONOMER or MetaCyc_GHKG_1888_MONOMER | -
nitrous-oxide:NADP+ oxidoreductase | H2O + NADP(+) + dinitrogen oxide <=> H(+) + 2 nitric oxide + NADPH | intracellular | 1.7.1.14, 1.7.2.5 | UMN179_01663 | -
R09808 | dinitrogen oxide + dinitrogen <=> hydrogen azide + nitric oxide | intracellular | 1.7.1.14 | UMN179_01663 | -
Carbon-dioxide:ammonia ligase (ADP-forming,carbamate-phosphorylating) | 3 H(+) + carbamoyl phosphate(2-) + 2 ADP + phosphate <=> CO(2) + NH4(+) + H2O + 2 ATP | intracellular | 6.3.4.16 | MetaCyc_GHKG_899_MONOMER or MetaCyc_GHKG_900_MONOMER | -
carbonate hydro-lyase (carbon-dioxide-forming) | H(+) + bicarbonate <=> CO(2) + H2O | intracellular | 1.6.5.4, 4.2.1.1 | UMN179_00261 or MetaCyc_GHKG_263_MONOMER | -